One subsystem of RAW264_7_withacetate_lactate (mabouelkheirdepauw/modelwithlactateandacetate), a genome-scale metabolic model of Mus musculus: 6 reactions and 9 genes.

1. N-acetylglucosamine kinase, EC 2.7.1.59
   N-Acetyl-D-glucosamine + ATP => N-Acetyl-D-glucosamine 6-phosphate + ADP + H+  (cytoplasm)
   Genes: Nagk

2. Phosphoacetylglucosamine mutase, EC 5.4.2.3
   N-Acetyl-D-glucosamine 6-phosphate <=> N-Acetyl-D-glucosamine 1-phosphate  (cytoplasm)
   Genes: Pgm3

3. UDP-N-acetylglucosamine diphosphorylase, EC 2.7.7.23
   N-Acetyl-D-glucosamine 1-phosphate + H+ + UTP => Diphosphate + UDP-N-acetyl-D-glucosamine  (cytoplasm)
   Genes: (Uap1) or (Uap1l1)

4. ACGAM6PSi
   Acetyl-CoA + D-Glucosamine 6-phosphate => N-Acetyl-D-glucosamine 6-phosphate + CoA + H+  (cytoplasm)
   Genes: Gnpnat1

5. Glucosamine-6-phosphate deaminase, EC 3.5.99.6
   D-Glucosamine 6-phosphate + H2O => D-Fructose 6-phosphate + Ammonium  (cytoplasm)
   Genes: (Gnpda2) or (Gnpda1)

6. Glutamine-fructose-6-phosphate transaminase, EC 2.6.1.16
   D-Fructose 6-phosphate + L-Glutamine => D-Glucosamine 6-phosphate + L-Glutamate  (cytoplasm)
   Genes: (Gfpt1) or (Gfpt2)

Genes: Gnpnat1, Nagk, Pgm3, Gnpda2, Gnpda1, Gfpt1, Gfpt2, Uap1, Uap1l1

Subsystem: Aminosugar Metabolism